Purine catabolism in Clostridium sp MSTE9
Subsystem of AGORA2 Clostridium sp MSTE9, a genome-scale metabolic model of Clostridium sp MSTE9, version 2.01. It holds 8 reactions and 7 genes.

1. 5aizc decarboxylase (5AIZCDC), EC 4.1.1.21
   5-amino-1-(5-phospho-D-ribosyl)imidazole-4-carboxylate + H+ => 5-amino-1-(5-phospho-D-ribosyl)imidazole + CO2  (cytosol)
   Genes: (HMPREF1141_RS13560 and unknown gene) or HMPREF1141_RS13560

2. Purine-Nucleoside Phosphorylase (Deoxyadenosine) (PUNP2), EC 2.4.2.1
   2-deoxyadenosine + phosphate <=> 2-Deoxy-D-ribose 1-phosphate + Adenine  (cytosol)
   Genes: HMPREF1141_RS07060 or HMPREF1141_RS08275

3. Purine-Nucleoside Phosphorylase (Deoxyguanosine) (PUNP4), EC 2.4.2.1, 2.4.2.4
   Deoxyguanosine + phosphate <=> 2-Deoxy-D-ribose 1-phosphate + Guanine  (cytosol)
   Genes: HMPREF1141_RS07060 or HMPREF1141_RS08275

4. Purine-Nucleoside Phosphorylase (Deoxyinosine) (PUNP6), EC 2.4.2.1, 2.4.2.4
   Deoxyinosine + phosphate <=> 2-Deoxy-D-ribose 1-phosphate + Hypoxanthine  (cytosol)
   Genes: HMPREF1141_RS07060 or HMPREF1141_RS08275

5. Purine-Nucleoside Phosphorylase (Inosine) (PUNP5), EC 2.4.2.1, 2.4.2.15
   Inosine + phosphate <=> Hypoxanthine + alpha-D-Ribose 1-phosphate  (cytosol)
   Genes: HMPREF1141_RS07060 or HMPREF1141_RS08275

6. Purine-Nucleoside Phosphorylase (Guanosine) (PUNP3), EC 2.4.2.1, 2.4.2.15
   Guanosine + phosphate <=> Guanine + alpha-D-Ribose 1-phosphate  (cytosol)
   Genes: HMPREF1141_RS07060 or HMPREF1141_RS08275

7. Xanthine phosphoribosyltransferase, reversible (XPPTr), EC 2.4.2.22, 2.4.2.8
   Diphosphate + Xanthosine 5-phosphate <=> 5-Phospho-alpha-D-ribose 1-diphosphate + Xanthine  (cytosol)
   Genes: HMPREF1141_RS14110

8. Xanthine:NAD+ Oxidoreductase (r0502), EC 1.17.1.4
   H2O + NAD+ + Xanthine => H+ + NADH + Urate  (cytosol)
   Genes: HMPREF1141_RS15210 and HMPREF1141_RS15215 and HMPREF1141_RS15220

Genes: HMPREF1141_RS13560, HMPREF1141_RS07060, HMPREF1141_RS08275, HMPREF1141_RS14110, HMPREF1141_RS15210, HMPREF1141_RS15215, HMPREF1141_RS15220